Path2Models BMID000000140681: genome-scale metabolic model of Bacillus cereus (strain 03BB102)
Generated automatically from KEGG and MetaCyc with the SuBliMinaL Toolbox for the Path2Models project (PMID 24180668). The file also holds 1964 placeholder transport steps without genes, one for each metabolite, which are not listed.

The model has 2058 reactions, 3865 metabolites and 1884 genes. Metabolites by compartment: intracellular 1916, extracellular 1916, biomass 33.
The model assigns no subsystems; reactions are grouped by the KEGG pathway of their KEGG reaction, so a group may be only a fragment of its pathway. Arrows are two-way because the pipeline did not curate directions.

Subsystems (reactions, genes):
- Reactions with no subsystem: 775, 666
- Purine metabolism: 97, 123
- Pyrimidine metabolism: 77, 98
- Arginine and proline metabolism: 58, 100
- Cysteine and methionine metabolism: 49, 93
- Glycolysis / Gluconeogenesis: 47, 105
- Pyruvate metabolism: 44, 97
- Fatty acid biosynthesis: 44, 29
- Glycine, serine and threonine metabolism: 33, 92
- Amino sugar and nucleotide sugar metabolism: 32, 66
- Glyoxylate and dicarboxylate metabolism: 32, 57
- Alanine, aspartate and glutamate metabolism: 32, 64
- Pentose phosphate pathway: 31, 56
- Carbon fixation pathways in prokaryotes: 31, 76
- Phenylalanine, tyrosine and tryptophan biosynthesis: 31, 42
- Methane metabolism: 29, 76
- Tryptophan metabolism: 29, 45
- Butanoate metabolism: 29, 60
- Glycerophospholipid metabolism: 29, 43
- Folate biosynthesis: 29, 36
- Porphyrin and chlorophyll metabolism: 29, 37
- One carbon pool by folate: 28, 25
- Aminoacyl-tRNA biosynthesis: 27, 69
- Citrate cycle (TCA cycle): 26, 48
- Valine, leucine and isoleucine degradation: 25, 38
- Propanoate metabolism: 25, 33
- Fatty acid degradation: 25, 35
- Tyrosine metabolism: 24, 28
- Valine, leucine and isoleucine biosynthesis: 24, 32
- Nicotinate and nicotinamide metabolism: 23, 32
- Starch and sucrose metabolism: 22, 36
- Carbon fixation in photosynthetic organisms: 21, 44
- Nitrogen metabolism: 21, 33
- Phenylalanine metabolism: 21, 33
- Pantothenate and CoA biosynthesis: 20, 45
- Histidine metabolism: 20, 42
- Fructose and mannose metabolism: 19, 31
- Fatty acid elongation: 19, 12
- Terpenoid backbone biosynthesis: 18, 27
- Ubiquinone and other terpenoid-quinone biosynthesis: 18, 25
- Lysine biosynthesis: 18, 35
- Biotin metabolism: 18, 21
- Inositol phosphate metabolism: 17, 14
- Glutathione metabolism: 16, 19
- Benzoate degradation: 16, 33
- Aminobenzoate degradation: 16, 18
- Peptidoglycan biosynthesis: 16, 36
- Thiamine metabolism: 15, 20
- Vitamin B6 metabolism: 15, 8
- Galactose metabolism: 14, 23
- Glycerolipid metabolism: 14, 28
- Sulfur metabolism: 13, 17
- Selenocompound metabolism: 13, 21
- Lysine degradation: 12, 20
- Riboflavin metabolism: 11, 13
- beta-Alanine metabolism: 10, 14
- Steroid degradation: 10, 2
- Streptomycin biosynthesis: 9, 13
- alpha-Linolenic acid metabolism: 9, 6
- Biosynthesis of unsaturated fatty acids: 8, 15
- Xylene degradation: 8, 11
- D-Glutamine and D-glutamate metabolism: 7, 22
- Chloroalkane and chloroalkene degradation: 7, 12
- Ascorbate and aldarate metabolism: 6, 9
- Cyanoamino acid metabolism: 6, 17
- C5-Branched dibasic acid metabolism: 6, 17
- D-Arginine and D-ornithine metabolism: 6, 2
- Taurine and hypotaurine metabolism: 5, 13
- Geraniol degradation: 5, 4
- Dioxin degradation: 5, 13
- Bisphenol degradation: 5, 4
- Polycyclic aromatic hydrocarbon degradation: 5, 4
- Pentose and glucuronate interconversions: 4, 17
- Glucosinolate biosynthesis: 4, 6
- Styrene degradation: 4, 9
- Phosphonate and phosphinate metabolism: 4, 6
- D-Alanine metabolism: 4, 16
- Polyketide sugar unit biosynthesis: 4, 8
- Arachidonic acid metabolism: 4, 3
- Naphthalene degradation: 4, 6
- Lipoic acid metabolism: 4, 6
- Limonene and pinene degradation: 4, 7
- Synthesis and degradation of ketone bodies: 3, 7
- Biosynthesis of siderophore group nonribosomal peptides: 3, 16
- Tropane, piperidine and pyridine alkaloid biosynthesis: 3, 6
- Isoquinoline alkaloid biosynthesis: 3, 7
- Nitrotoluene degradation: 3, 1
- Sesquiterpenoid and triterpenoid biosynthesis: 3, 2
- Sphingolipid metabolism: 3, 2
- Retinol metabolism: 3, 5
- Isoflavonoid biosynthesis: 3, 2
- Steroid hormone biosynthesis: 3, 2
- Penicillin and cephalosporin biosynthesis: 2, 3
- Novobiocin biosynthesis: 2, 5
- Butirosin and neomycin biosynthesis: 2, 3
- Primary bile acid biosynthesis: 2, 2
- Ether lipid metabolism: 2, 1
- Linoleic acid metabolism: 2, 3
- Caprolactam degradation: 1, 3
- Benzoxazinoid biosynthesis: 1, 3
- Biosynthesis of vancomycin group antibiotics: 1, 2
- Tetracycline biosynthesis: 1, 6
- Aflatoxin biosynthesis: 1, 6
- Chlorocyclohexane and chlorobenzene degradation: 1, 4
- Ethylbenzene degradation: 1, 2
- Zeatin biosynthesis: 1, 1
- N-Glycan biosynthesis: 1, 1
- Stilbenoid, diarylheptanoid and gingerol biosynthesis: 1, 3
- Biosynthesis of ansamycins: 1, 2
- Insect hormone biosynthesis: 1, 0
- Atrazine degradation: 1, 0
- Brassinosteroid biosynthesis: 1, 1
- Toluene degradation: 1, 4

Biomass reaction BIOMASS_REACTION: glycine + L-tyrosine zwitterion + L-aspartate(1-) + L-lysinium(1+) + L-threonine zwitterion + L-isoleucine zwitterion + L-leucine zwitterion + L-valine zwitterion + L-argininium(1+) + L-asparagine zwitterion + glutamate(1-) + L-glutamine zwitterion + L-proline + L-histidine zwitterion + L-alanine zwitterion + L-serine + L-cysteine zwitterion + L-methionine zwitterion + L-phenylalanine + L-tryptophan zwitterion + AMP + GMP(3-) + CMP + UMP(2-) + dAMP + dGMP(2-) + dCMP(2-) + dTMP + glycogen + ATP => ADP + phosphate + biomass